One subsystem of AGORA2 Staphylococcus aureus M0374, a genome-scale metabolic model of Staphylococcus aureus M0374, version 2.01: 6 reactions and 6 genes.

1. D-Fructose 1-Phosphate D-Glyceraldehyde-3-Phosphate-Lyase, EC 4.1.2.13
   D-Fructose 1-phosphate <=> Dihydroxyacetone phosphate + D-Glyceraldehyde  (cytosol)
   Genes: UI3_RS10460

2. Hexokinase (D-Mannose:ATP), EC 2.7.1.1, 2.7.1.7
   ATP + D-Mannose => ADP + proton + D-Mannose 6-phosphate  (cytosol)

3. Mannose-6-Phosphate Isomerase, EC 5.3.1.8
   D-Mannose 6-phosphate <=> D-Fructose 6-phosphate  (cytosol)
   Genes: UI3_RS12995 or UI3_RS10550

4. mannitol-1-phosphate 5-dehydrogenase, EC 1.1.1.17
   D-Mannitol 1-phosphate + Nicotinamide adenine dinucleotide <=> D-Fructose 6-phosphate + proton + Nicotinamide adenine dinucleotide - reduced  (cytosol)
   Genes: UI3_RS10605

5. Phosphomannomutase, EC 5.4.2.8
   D-Mannose 1-phosphate <=> D-Mannose 6-phosphate  (cytosol)
   Genes: UI3_RS12250

6. Hexokinase (D-Fructose:ATP), EC 2.7.1.1, 2.7.1.4
   ATP + D-Fructose => ADP + D-Fructose 6-phosphate + proton  (cytosol)
   Genes: UI3_RS10020

Genes: UI3_RS10460, UI3_RS10020, UI3_RS10605, UI3_RS12995, UI3_RS10550, UI3_RS12250

Subsystem: Fructose and mannose metabolism